Pathway: Metabolic pathways - Sphingobacterium thalpophilum (part 6 of 7)
KEGG pathway stha01100
Organism: Sphingobacterium thalpophilum (Prokaryotes > Bacteria > Bacteroidota > Sphingobacterium)
Genes are placed on KEGG's reference pathway by orthology. The organism may not use every step.

[Further reactions]
  Folinic acid <=> 5,10-Methenyltetrahydrofolate. ATP + Folinic acid + H+ <=> ADP + Orthophosphate + 5,10-Methenyltetrahydrofolate (R02301, EC 6.3.3.2). Catalysed by 5-formyltetrahydrofolate cyclo-ligase: yqgN (NCTC11429_01163).
  Tetrahydrofolate <=> 10-Formyltetrahydrofolate. L-Methionyl-tRNA + 10-Formyltetrahydrofolate <=> Tetrahydrofolate + N-Formylmethionyl-tRNA (R03940, EC 2.1.2.9). Catalysed by methionyl-tRNA formyltransferase: fmt (NCTC11429_03461).
  Tetrahydrofolate <=> 5,10-Methenyltetrahydrofolate. 5'-Phosphoribosylglycinamide + 5,10-Methenyltetrahydrofolate + H2O <=> 5'-Phosphoribosyl-N-formylglycinamide + Tetrahydrofolate (R04326, EC 2.1.2.2). Catalysed by phosphoribosylglycinamide formyltransferase 1: purN.
  Folate <=> Tetrahydrofolate. Tetrahydrofolate + 2 NADP+ <=> Folate + 2 NADPH + 2 H+ (R00940, EC 1.5.1.3). Catalysed by dihydrofolate reductase: dfrA.
  Dihydrofolate <=> Folate. Dihydrofolate + NADP+ <=> Folate + NADPH + H+ (R02236, EC 1.5.1.3). Catalysed by dihydrofolate reductase: dfrA.
  L-Methionine <=> Methanethiol. O-Acetyl-L-homoserine + Methanethiol <=> L-Methionine + Acetate (R00651, EC 2.5.1.49). Catalysed by O-acetylhomoserine (thiol)-lyase: mdeA (NCTC11429_04845).
  Thiosulfate <=> Sulfite. Thiosulfate + Cyanide ion <=> Sulfite + Thiocyanate (R01931, EC 2.8.1.1). Catalysed by thiosulfate/3-mercaptopyruvate sulfurtransferase: sseA.
  AMP <=> Adenine. AMP + H2O <=> Adenine + D-Ribose 5-phosphate (R00182, EC 3.2.2.4). Catalysed by AMP nucleosidase: amn (NCTC11429_04924).
  Adenosine <=> Adenine. Adenosine + Orthophosphate <=> Adenine + alpha-D-Ribose 1-phosphate (R01561, EC 2.4.2.1). Catalysed by purine-nucleoside phosphorylase: punA.
  AMP <=> Adenine. AMP + Diphosphate <=> Adenine + 5-Phospho-alpha-D-ribose 1-diphosphate (R00190, EC 2.4.2.7). Catalysed by adenine phosphoribosyltransferase: apt (NCTC11429_04601).
  dATP <=> dADP. dATP + Pyruvate <=> dADP + Phosphoenolpyruvate (R01138, EC 2.7.1.40). Catalysed by pyruvate kinase: pyk.
  dADP <=> dAMP. ATP + dAMP <=> ADP + dADP (R01547, EC 2.7.4.3). Catalysed by adenylate kinase: adk.
  dAMP <=> Deoxyadenosine. dAMP + H2O <=> Deoxyadenosine + Orthophosphate (R02088, EC 3.1.3.5). Catalysed by 5'-nucleotidase: yfkN_1; 5'/3'-nucleotidase: surE_1, surE_2.
  Deoxyadenosine <=> Adenine. Deoxyadenosine + Orthophosphate <=> Adenine + 2-Deoxy-D-ribose 1-phosphate (R02557, EC 2.4.2.1). Catalysed by purine-nucleoside phosphorylase: punA.
  dAMP <=> Deoxyadenosine. ATP + Deoxyadenosine <=> ADP + dAMP (R02089, EC 2.7.1.76). Catalysed by deoxyadenosine/deoxycytidine kinase: dck (NCTC11429_04693).
  L-Methionine <=> L-Methionine S-oxide. L-Methionine + Thioredoxin disulfide + H2O <=> L-Methionine S-oxide + Thioredoxin (R02025, EC 1.8.4.14). Catalysed by L-methionine (R)-S-oxide reductase: msrC (NCTC11429_00880).
  1-(5'-Phosphoribosyl)-5-amino-4-imidazolecarboxamide <=> 5-Amino-4-imidazolecarboxyamide. 1-(5'-Phosphoribosyl)-5-amino-4-imidazolecarboxamide + Diphosphate <=> 5-Amino-4-imidazolecarboxyamide + 5-Phospho-alpha-D-ribose 1-diphosphate (R04378, EC 2.4.2.7). Catalysed by adenine phosphoribosyltransferase: apt.
  Hypoxanthine <=> Deoxyinosine. Deoxyinosine + Orthophosphate <=> Hypoxanthine + 2-Deoxy-D-ribose 1-phosphate (R02748, EC 2.4.2.1). Catalysed by purine-nucleoside phosphorylase: punA.
  IMP <=> Hypoxanthine. IMP + Diphosphate <=> Hypoxanthine + 5-Phospho-alpha-D-ribose 1-diphosphate (R01132, EC 2.4.2.8). Catalysed by hypoxanthine phosphoribosyltransferase: hpt.
  Dimethylallyl diphosphate <=> tRNA containing 6-isopentenyladenosine. Dimethylallyl diphosphate + tRNA adenine <=> Diphosphate + tRNA containing 6-isopentenyladenosine (R01122, EC 2.5.1.75). Catalysed by tRNA dimethylallyltransferase: miaA_1 (NCTC11429_01638), miaA_2 (NCTC11429_02236).
  3-Methyl-2-oxobutanoic acid <=> L-Valine. L-Valine + H2O + NAD+ <=> 3-Methyl-2-oxobutanoic acid + Ammonia + NADH + H+ (R01434, EC 1.4.1.9). Catalysed by leucine dehydrogenase: ldh (NCTC11429_04949).
  (S)-3-Methyl-2-oxopentanoic acid <=> L-Isoleucine. L-Isoleucine + NAD+ + H2O <=> (S)-3-Methyl-2-oxopentanoic acid + Ammonia + NADH + H+ (R02196, EC 1.4.1.9). Catalysed by leucine dehydrogenase: ldh.
  alpha-D-Glucose <=> D-Fructose (R00878, EC 5.3.1.5). Catalysed by xylose isomerase: xylA_1 (NCTC11429_00355).
  D-Fructose <=> D-Fructose 6-phosphate. ATP + D-Fructose <=> ADP + D-Fructose 6-phosphate (R00760, EC 2.7.1.4). Catalysed by fructokinase: ydjH_1 (NCTC11429_02983).
  D-Fructose 1-phosphate <=> Glycerone phosphate. D-Fructose 1-phosphate <=> Glycerone phosphate + D-Glyceraldehyde (R02568, EC 4.1.2.13). Catalysed by fructose-bisphosphate aldolase, class II: fbaA; fructose-bisphosphate aldolase, class I: fbaB.
  alpha-D-Glucose <=> beta-D-Glucose (R01602, EC 5.1.3.3). Catalysed by aldose 1-epimerase: mro_1, mro_2, mro_3.
  beta-D-Glucose <=> beta-D-Glucose 6-phosphate. ATP + beta-D-Glucose <=> ADP + beta-D-Glucose 6-phosphate (R01600, EC 2.7.1.2). Catalysed by glucokinase: glcK.
  alpha-D-Glucose <=> Dextrin. Dextrin + H2O <=> D-Glucose + Dextrin (R01791, EC 3.2.1.3). Catalysed by glucan 1,4-alpha-glucosidase: NCTC11429_00044, NCTC11429_00103.
  CTP <=> CMP. CTP + H2O <=> CMP + Diphosphate (R00515, EC 3.6.1.-). Catalysed by nucleoside triphosphate pyrophosphatase: maf (NCTC11429_00767).
  CMP <=> Cytidine. CMP + H2O <=> Cytidine + Orthophosphate (R00511, EC 3.1.3.5). Catalysed by 5'-nucleotidase: yfkN_1; 5'/3'-nucleotidase: surE_1, surE_2.
  Cytidine <=> Uridine. Cytidine + H2O <=> Uridine + Ammonia (R01878, EC 3.5.4.5). Catalysed by cytidine deaminase: cdd (NCTC11429_04868).
  CMP <=> Cytidine. ATP + Cytidine <=> ADP + CMP (R00513, EC 2.7.1.48). Catalysed by uridine kinase: udk (NCTC11429_05074).
  CMP <=> Cytidine. UTP + Cytidine <=> UDP + CMP (R00516). Catalysed by uridine kinase: udk.
  CMP <=> Cytidine. GTP + Cytidine <=> GDP + CMP (R00517, EC 2.7.1.48). Catalysed by uridine kinase: udk.
  CMP <=> Cytidine. dATP + Cytidine <=> dADP + CMP (R01548). Catalysed by uridine kinase: udk.
  CMP <=> Cytidine. dGTP + Cytidine <=> dGDP + CMP (R02091). Catalysed by uridine kinase: udk.
  CMP <=> Cytidine. dCTP + Cytidine <=> dCDP + CMP (R02371). Catalysed by uridine kinase: udk.
  CMP <=> Cytidine. dUTP + Cytidine <=> dUDP + CMP (R02372). Catalysed by uridine kinase: udk.
  CDP <=> CMP. ATP + CMP <=> ADP + CDP (R00512, EC 2.7.4.25). Catalysed by CMP/dCMP kinase: cmk (NCTC11429_04722).
  dCTP <=> dUTP. dCTP + H2O <=> dUTP + Ammonia (R02325, EC 3.5.4.13). Catalysed by dCTP deaminase: dcd (NCTC11429_01744).
  L-Serine <=> Dehydroalanine. L-Serine <=> Dehydroalanine + H2O (R00590, EC 4.3.1.17). Catalysed by L-serine dehydratase: sdaA.
  L-Serine <=> 5,10-Methylenetetrahydromethanopterin. L-Serine + 5,6,7,8-Tetrahydromethanopterin <=> 5,10-Methylenetetrahydromethanopterin + Glycine + H2O (R09099, EC 2.1.2.1). Catalysed by glycine hydroxymethyltransferase: glyA.
  N-Acetyl-D-glucosamine <=> N-Acetyl-D-mannosamine (R01207, EC 5.1.3.8). Catalysed by N-acylglucosamine 2-epimerase: NCTC11429_02007, NCTC11429_02644.
  Chitobiose <=> N-Acetyl-D-glucosamine. Chitobiose + H2O <=> 2 N-Acetyl-D-glucosamine (R00022, EC 3.2.1.52). Catalysed by beta-N-acetylhexosaminidase: ybbD (NCTC11429_01863); hexosaminidase: exo_I_1, exo_I_2, exo_I_3, chb.
  Uroporphyrinogen I <=> Coproporphyrinogen I. Uroporphyrinogen I <=> Coproporphyrinogen I + 4 CO2 (R04972, EC 4.1.1.37). Catalysed by uroporphyrinogen decarboxylase: hemE.
  Protoporphyrin <=> Magnesium protoporphyrin. ATP + Protoporphyrin + Magnesium cation + H2O <=> ADP + Orthophosphate + Magnesium protoporphyrin + 2 H+ (R03877, EC 6.6.1.1). Catalysed by magnesium chelatase subunit I: NCTC11429_03624.
  Heme <=> Heme O. Heme + H2O + trans,trans-Farnesyl diphosphate <=> Heme O + Diphosphate (R07411, EC 2.5.1.141). Catalysed by heme o synthase: ctaB (NCTC11429_00828).
  Heme O <=> Heme A. Heme O + H2O + 2 Acceptor <=> Heme A + 2 Reduced acceptor (R07412, EC 1.17.99.9). Catalysed by heme a synthase: NCTC11429_00829.
  Hydroxyproline <=> L-1-Pyrroline-3-hydroxy-5-carboxylate. Hydroxyproline + NAD+ <=> L-1-Pyrroline-3-hydroxy-5-carboxylate + NADH + H+ (R03291, EC 1.5.1.2). Catalysed by pyrroline-5-carboxylate reductase: proC.
  Hydroxyproline <=> L-1-Pyrroline-3-hydroxy-5-carboxylate. Hydroxyproline + NADP+ <=> L-1-Pyrroline-3-hydroxy-5-carboxylate + NADPH + H+ (R03293, EC 1.5.1.2). Catalysed by pyrroline-5-carboxylate reductase: proC.
  alpha-D-Ribose 1-phosphate <=> D-Ribose 5-phosphate (R01057, EC 5.4.2.2). Catalysed by phosphoglucomutase: pgcA.
  UMP <=> UTP. UTP + H2O <=> UMP + Diphosphate (R00662, EC 3.6.1.-). Catalysed by nucleoside triphosphate pyrophosphatase: maf.
  UMP <=> Uridine. UMP + H2O <=> Uridine + Orthophosphate (R00963, EC 3.1.3.5). Catalysed by 5'-nucleotidase: yfkN_1; 5'/3'-nucleotidase: surE_1, surE_2.
  UMP <=> Uracil. UMP + Diphosphate <=> Uracil + 5-Phospho-alpha-D-ribose 1-diphosphate (R00966, EC 2.4.2.9). Catalysed by uracil phosphoribosyltransferase: upp (NCTC11429_00929); pyrimidine operon attenuation protein / uracil phosphoribosyltransferase: pyrR_1 (NCTC11429_02305), pyrR_2 (NCTC11429_02415).
  UMP <=> Uridine. UTP + Uridine <=> UDP + UMP (R00967). Catalysed by uridine kinase: udk.
  UMP <=> Uridine. GTP + Uridine <=> GDP + UMP (R00968, EC 2.7.1.48). Catalysed by uridine kinase: udk.
  UMP <=> Uridine. ITP + Uridine <=> IDP + UMP (R00970). Catalysed by uridine kinase: udk.
  UMP <=> Uridine. dGTP + Uridine <=> dGDP + UMP (R01880). Catalysed by uridine kinase: udk.
  UMP <=> Uridine. dTTP + Uridine <=> dTDP + UMP (R02097). Catalysed by uridine kinase: udk.
  UMP <=> Uridine. dCTP + Uridine <=> dCDP + UMP (R02327). Catalysed by uridine kinase: udk.
  UMP <=> Uridine. dUTP + Uridine <=> dUDP + UMP (R02332). Catalysed by uridine kinase: udk.
  Riboflavin <=> FMN. FMN + H2O <=> Riboflavin + Orthophosphate (R00548, EC 3.1.3.102, 3.1.3.2). Catalysed by tartrate-resistant acid phosphatase type 5: NCTC11429_03947; FMN hydrolase / 5-amino-6-(5-phospho-D-ribitylamino)uracil phosphatase: NCTC11429_03436.
  Thiamin diphosphate <=> Thiamin monophosphate. Thiamin diphosphate + H2O <=> Thiamin monophosphate + Orthophosphate (R00615, EC 3.6.1.-). Catalysed by ribosome biogenesis GTPase / thiamine phosphate phosphatase: rsgA_1, rsgA_2.
  Thiamin diphosphate <=> Thiamin triphosphate. Thiamin diphosphate + ADP <=> Thiamin triphosphate + AMP (R11319, EC 2.7.4.3). Catalysed by adenylate kinase: adk.
  1-Phosphatidyl-D-myo-inositol <=> Inositol 1-phosphate. 1-Phosphatidyl-D-myo-inositol + H2O <=> Inositol 1-phosphate + 1,2-Diacyl-sn-glycerol (R03332, EC 3.1.4.3). Catalysed by phospholipase C: plcN_1 (NCTC11429_00763), plcN_2 (NCTC11429_01211), plcN_3 (NCTC11429_02554).
  Menaquinone <=> Menaquinol. Menaquinone + H+ + NADH <=> Menaquinol + NAD+ (R02964, EC 1.6.5.2). Catalysed by NAD(P)H dehydrogenase (quinone): kefF (NCTC11429_02950); NAD(P)H dehydrogenase (quinone): qorB_2 (NCTC11429_03704).
  2-Polyprenyl-6-methoxy-1,4-benzoquinone <=> 2-Polyprenyl-3-methyl-6-methoxy-1,4-benzoquinone. 2-Polyprenyl-6-methoxy-1,4-benzoquinone + S-Adenosyl-L-methionine <=> 2-Polyprenyl-3-methyl-6-methoxy-1,4-benzoquinone + S-Adenosyl-L-homocysteine (R08774). Catalysed by demethylmenaquinone methyltransferase / 2-methoxy-6-polyprenyl-1,4-benzoquinol methylase: ubiE_3.
  Links Ubiquinol and Ubiquinone. 2 Ubiquinol + Oxygen + 4 H+ <=> 2 Ubiquinone + 2 H2O + 4 H+ (R11325, EC 7.1.1.7). Catalysed by cytochrome bd ubiquinol oxidase subunit I: cydA (NCTC11429_03289); cytochrome bd ubiquinol oxidase subunit II: cydB (NCTC11429_03288).
  Links Ubiquinol and Ubiquinone. 2 Ubiquinol + Oxygen + 8 H+ <=> 2 Ubiquinone + 2 H2O + 8 H+ (R11335, EC 7.1.1.3). Catalysed by cytochrome o ubiquinol oxidase subunit II: NCTC11429_03771.
  meso-2,6-Diaminoheptanedioate <=> UDP-N-acetylmuramoyl-L-alanyl-gamma-D-glutamyl-meso-2,6-diaminopimelate. ATP + UDP-N-acetylmuramoyl-L-alanyl-D-glutamate + meso-2,6-Diaminoheptanedioate <=> ADP + Orthophosphate + UDP-N-acetylmuramoyl-L-alanyl-gamma-D-glutamyl-meso-2,6-diaminopimelate (R02788, EC 6.3.2.13). Catalysed by UDP-N-acetylmuramoyl-L-alanyl-D-glutamate--2,6-diaminopimelate ligase: murE (NCTC11429_02675).
  UDP-N-acetylmuramoyl-L-alanyl-gamma-D-glutamyl-meso-2,6-diaminopimelate <=> UDP-N-acetylmuramoyl-L-alanyl-D-glutamyl-6-carboxy-L-lysyl-D-alanyl-D-alanine. ATP + UDP-N-acetylmuramoyl-L-alanyl-gamma-D-glutamyl-meso-2,6-diaminopimelate + D-Alanyl-D-alanine <=> ADP + Orthophosphate + UDP-N-acetylmuramoyl-L-alanyl-D-glutamyl-6-carboxy-L-lysyl-D-alanyl-D-alanine (R04617, EC 6.3.2.10). Catalysed by Alr-MurF fusion protein: alr (NCTC11429_00588); UDP-N-acetylmuramoyl-tripeptide--D-alanyl-D-alanine ligase: murF (NCTC11429_01769).
  UDP-N-acetylmuramoyl-L-alanyl-D-glutamyl-6-carboxy-L-lysyl-D-alanyl-D-alanine <=> Undecaprenyl-diphospho-N-acetylmuramoyl-L-alanyl-D-glutamyl-meso-2,6-diaminopimeloyl-D-alanyl-D-alanine. UDP-N-acetylmuramoyl-L-alanyl-D-glutamyl-6-carboxy-L-lysyl-D-alanyl-D-alanine + di-trans,poly-cis-Undecaprenyl phosphate <=> UMP + Undecaprenyl-diphospho-N-acetylmuramoyl-L-alanyl-D-glutamyl-meso-2,6-diaminopimeloyl-D-alanyl-D-alanine (R05630, EC 2.7.8.13). Catalysed by phospho-N-acetylmuramoyl-pentapeptide-transferase: mraY (NCTC11429_02676).
  Undecaprenyl-diphospho-N-acetylmuramoyl-L-alanyl-D-glutamyl-meso-2,6-diaminopimeloyl-D-alanyl-D-alanine <=> Undecaprenyl-diphospho-N-acetylmuramoyl-(N-acetylglucosamine)-L-alanyl-D-glutamyl-meso-2,6-diaminopimeloyl-D-alanyl-D-alanine. Undecaprenyl-diphospho-N-acetylmuramoyl-L-alanyl-D-glutamyl-meso-2,6-diaminopimeloyl-D-alanyl-D-alanine + UDP-N-acetyl-alpha-D-glucosamine <=> Undecaprenyl-diphospho-N-acetylmuramoyl-(N-acetylglucosamine)-L-alanyl-D-glutamyl-meso-2,6-diaminopimeloyl-D-alanyl-D-alanine + UDP (R05032, EC 2.4.1.227). Catalysed by UDP-N-acetylglucosamine--N-acetylmuramyl-(pentapeptide) pyrophosphoryl-undecaprenol N-acetylglucosamine transferase: murG (NCTC11429_02679).
  Sucrose <=> D-Glucose + D-Fructose. Sucrose + H2O <=> D-Fructose + D-Glucose (R00801, EC 3.2.1.20). Catalysed by alpha-glucosidase: yicI_1 (NCTC11429_00104), yicI_4 (NCTC11429_03495), NCTC11429_03619.
  UDP-glucose <=> alpha,alpha'-Trehalose 6-phosphate. UDP-glucose + alpha-D-Glucose 6-phosphate <=> UDP + alpha,alpha'-Trehalose 6-phosphate (R02737, EC 2.4.1.15). Catalysed by trehalose 6-phosphate synthase/phosphatase: otsA (NCTC11429_04163).
  alpha,alpha'-Trehalose 6-phosphate <=> alpha,alpha-Trehalose. alpha,alpha'-Trehalose 6-phosphate + H2O <=> alpha,alpha-Trehalose + Orthophosphate (R02778, EC 3.1.3.12). Catalysed by trehalose 6-phosphate synthase/phosphatase: otsA.
  Cellobiose <=> D-Glucose. Cellobiose + H2O <=> 2 D-Glucose (R00306, EC 3.2.1.21). Catalysed by beta-glucosidase: bglX_1, bglX_2; beta-glucosidase: bglA_2.
  Cellulose <=> Cellodextrin. Cellulose + H2O <=> Cellulose + Cellodextrin (R11307, EC 3.2.1.4). Catalysed by endoglucanase: eglS (NCTC11429_04414), celA_2 (NCTC11429_05245).
  Cellodextrin <=> Cellobiose. Cellodextrin + (n-2) H2O <=> (n-2) D-Glucose + Cellobiose (R02887, EC 3.2.1.21). Catalysed by beta-glucosidase: bglX_1, bglX_2; beta-glucosidase: bglA_2.
  Cellodextrin <=> Cellobiose (R11308, EC 3.2.1.4). Catalysed by endoglucanase: eglS, celA_2.
  beta-D-Glucoside <=> D-Glucose. beta-D-Glucoside + H2O <=> D-Glucose + ROH (R03527, EC 3.2.1.21). Catalysed by beta-glucosidase: bglX_1, bglX_2; beta-glucosidase: bglA_2.
  D-Glucuronolactone <=> D-Glucarate. D-Glucuronolactone + NAD+ + 2 H2O <=> D-Glucarate + NADH + H+ (R02957, EC 1.2.1.3). Catalysed by aldehyde dehydrogenase (NAD+): NCTC11429_02841, NCTC11429_04298.
  L-Arabinose <=> L-Ribulose (R01761, EC 5.3.1.4). Catalysed by L-arabinose isomerase: araA (NCTC11429_02079).
  O-Succinyl-L-homoserine <=> L-Homocysteine. O-Succinyl-L-homoserine + Hydrogen sulfide <=> L-Homocysteine + Succinate (R01288, EC 2.5.1.-). Catalysed by O-succinylhomoserine sulfhydrylase: metZ (NCTC11429_02033).
  Indole-3-acetaldehyde <=> Indole-3-acetate. Indole-3-acetaldehyde + NAD+ + H2O <=> Indole-3-acetate + NADH + H+ (R02678, EC 1.2.1.3). Catalysed by aldehyde dehydrogenase (NAD+): NCTC11429_02841, NCTC11429_04298.
  3-Hydroxyanthranilate <=> Cinnavalininate. 2 3-Hydroxyanthranilate + 4 Oxygen <=> Cinnavalininate + 2 Superoxide + 2 Hydrogen peroxide + 2 H+ (R02670, EC 1.11.1.21, 1.11.1.6). Catalysed by catalase: katE (NCTC11429_00262); catalase-peroxidase: katG.
  Nicotinate D-ribonucleotide <=> Nicotinate. Nicotinate D-ribonucleotide + Diphosphate + ADP + Orthophosphate <=> Nicotinate + 5-Phospho-alpha-D-ribose 1-diphosphate + ATP + H2O + H+ (R01724, EC 6.3.4.21). Catalysed by nicotinate phosphoribosyltransferase: pncB2 (NCTC11429_03027).
  Nicotinate D-ribonucleotide <=> Nicotinate D-ribonucleoside. Nicotinate D-ribonucleotide + H2O <=> Nicotinate D-ribonucleoside + Orthophosphate (R03346, EC 3.1.3.5). Catalysed by 5'-nucleotidase: yfkN_1; 5'/3'-nucleotidase: surE_1, surE_2.
  Nicotinate D-ribonucleoside <=> Nicotinate. Nicotinate D-ribonucleoside + Orthophosphate <=> Nicotinate + alpha-D-Ribose 1-phosphate + H+ (R02295, EC 2.4.2.1). Catalysed by purine-nucleoside phosphorylase: punA.
  NAD+ <=> NADP+. ATP + NAD+ <=> ADP + NADP+ (R00104, EC 2.7.1.23). Catalysed by NAD+ kinase: ppnK (NCTC11429_03189).
  NAD+ <=> Nicotinamide. NAD+ + Histone N6-acetyl-L-lysine + H2O <=> Nicotinamide + Histone-L-lysine + O-Acetyl-ADP-ribose + H+ (R10633, EC 2.3.1.286). Catalysed by NAD-dependent protein deacetylase/lipoamidase: cobB (NCTC11429_04586).
  NAD+ <=> Nicotinamide. NAD+ + Protein N6-acetyl-L-lysine + H2O <=> Nicotinamide + Protein lysine + O-Acetyl-ADP-ribose + H+ (R10634, EC 2.3.1.286). Catalysed by NAD-dependent protein deacetylase/lipoamidase: cobB.
  dGDP <=> dGTP. dGTP + Pyruvate <=> dGDP + Phosphoenolpyruvate (R01858, EC 2.7.1.40). Catalysed by pyruvate kinase: pyk.
  dGDP <=> dGMP. ATP + dGMP <=> ADP + dGDP (R02090, EC 2.7.4.8). Catalysed by guanylate kinase: gmk.
  dCDP <=> dCMP. ATP + dCMP <=> ADP + dCDP (R01665, EC 2.7.4.25). Catalysed by CMP/dCMP kinase: cmk.
  4-Methyl-2-oxopentanoate <=> L-Leucine. L-Leucine + H2O + NAD+ <=> 4-Methyl-2-oxopentanoate + Ammonia + NADH + H+ (R01088, EC 1.4.1.9). Catalysed by leucine dehydrogenase: ldh.
  1,4-beta-D-Mannan <=> D-Mannose. 1,4-beta-D-Mannan + (n-1) H2O <=> n D-Mannose (R01332, EC 3.2.1.78). Catalysed by mannan endo-1,4-beta-mannosidase: manA_1 (NCTC11429_04419), manA_2 (NCTC11429_04420).
  L-Galactonate <=> D-Tagaturonate. L-Galactonate + NAD+ <=> D-Tagaturonate + NADH + H+ (R12146, EC 1.1.1.414). Catalysed by L-galactonate 5-dehydrogenase: gutB_1 (NCTC11429_02082).
  L-Alanine <=> Pyruvate. L-Alanine + NAD+ + H2O <=> Pyruvate + Ammonia + NADH + H+ (R00396, EC 1.4.1.1). Catalysed by alanine dehydrogenase: ald2 (NCTC11429_01174).
  L-Alanine <=> D-Alanine (R00401, EC 5.1.1.1). Catalysed by Alr-MurF fusion protein: alr.
  Indole <=> L-Tryptophan. L-Serine + Indole <=> L-Tryptophan + H2O (R00674, EC 4.2.1.20). Catalysed by tryptophan synthase alpha chain: trpA; tryptophan synthase beta chain: trpB.
  Pyridoxal phosphate <=> Pyridoxamine phosphate. Pyridoxamine phosphate + H2O + Oxygen <=> Pyridoxal phosphate + Ammonia + Hydrogen peroxide (R00277, EC 1.4.3.5). Catalysed by pyridoxamine 5'-phosphate oxidase: pdxH.
  D-Gluconic acid <=> D-Glucono-1,5-lactone. D-Glucono-1,5-lactone + H2O <=> D-Gluconic acid (R01519, EC 3.1.1.17). Catalysed by gluconolactonase: gnl_1, gnl_2.
  D-Gluconic acid <=> 6-Phospho-D-gluconate. ATP + D-Gluconic acid <=> ADP + 6-Phospho-D-gluconate (R01737, EC 2.7.1.12). Catalysed by gluconokinase: glpK_1 (NCTC11429_01104).
  2-Dehydro-3-deoxy-D-gluconate <=> (4S)-4,6-Dihydroxy-2,5-dioxohexanoate. 2-Dehydro-3-deoxy-D-gluconate + NAD+ <=> (4S)-4,6-Dihydroxy-2,5-dioxohexanoate + NADH + H+ (R01542, EC 1.1.1.127). Catalysed by 2-dehydro-3-deoxy-D-gluconate 5-dehydrogenase: kduD (NCTC11429_01560).
  O-Phospho-L-serine <=> L-Cysteine. O-Phospho-L-serine + Hydrogen sulfide <=> L-Cysteine + Orthophosphate (R07274, EC 2.5.1.47). Catalysed by cysteine synthase: cysK.
  Thiamine <=> 5-(2-Hydroxyethyl)-4-methylthiazole + 4-Amino-5-hydroxymethyl-2-methylpyrimidine. Thiamine + H2O <=> 4-Amino-5-hydroxymethyl-2-methylpyrimidine + 5-(2-Hydroxyethyl)-4-methylthiazole + H+ (R02133, EC 3.5.99.2). Catalysed by thiaminase (transcriptional activator TenA): tenA (NCTC11429_05129).
  4-Amino-5-aminomethyl-2-methylpyrimidine <=> 4-Amino-5-hydroxymethyl-2-methylpyrimidine. 4-Amino-5-aminomethyl-2-methylpyrimidine + H2O <=> 4-Amino-5-hydroxymethyl-2-methylpyrimidine + Ammonia (R09993, EC 3.5.99.2). Catalysed by thiaminase (transcriptional activator TenA): tenA.
  Thymidine <=> dTMP. ATP + Thymidine <=> ADP + dTMP (R01567, EC 2.7.1.21). Catalysed by thymidine kinase: tdk (NCTC11429_03144).
  dTTP <=> dTMP. dTTP + H2O <=> dTMP + Diphosphate (R11323, EC 3.6.1.-). Catalysed by nucleoside triphosphate pyrophosphatase: maf.
  Thymidine <=> dTMP. dTMP + H2O <=> Thymidine + Orthophosphate (R01569, EC 3.1.3.5). Catalysed by 5'-nucleotidase: yfkN_1; 5'/3'-nucleotidase: surE_1, surE_2.
  3-Hydroxypimeloyl-CoA <=> 3-Oxopimeloyl-CoA. 3-Hydroxypimeloyl-CoA + NAD+ <=> 3-Oxopimeloyl-CoA + NADH + H+ (R05305, EC 1.1.1.35). Catalysed by 3-hydroxyacyl-CoA dehydrogenase / enoyl-CoA hydratase / 3-hydroxybutyryl-CoA epimerase: fadB; 3-hydroxyacyl-CoA dehydrogenase: NCTC11429_01983.
  3-Oxopimeloyl-CoA <=> Glutaryl-CoA. 3-Oxopimeloyl-CoA + CoA <=> Glutaryl-CoA + Acetyl-CoA (R05586, EC 2.3.1.16). Catalysed by acetyl-CoA acyltransferase: thlA_1.
  Biotin <=> Biotinyl-5'-AMP. ATP + Biotin <=> Diphosphate + Biotinyl-5'-AMP (R01074, EC 6.3.4.15). Catalysed by BirA family transcriptional regulator, biotin operon repressor / biotin---[acetyl-CoA-carboxylase] ligase: birA (NCTC11429_01793).
  Biotinyl-5'-AMP <=> Holo-[carboxylase]. Biotinyl-5'-AMP + Apo-[carboxylase] <=> AMP + Holo-[carboxylase] (R05145, EC 6.3.4.15). Catalysed by BirA family transcriptional regulator, biotin operon repressor / biotin---[acetyl-CoA-carboxylase] ligase: birA.
  Urea <=> HCO3-. Urea + 2 H2O <=> HCO3- + 2 Ammonia (R13420, EC 3.5.1.5). Catalysed by urease subunit alpha: ureC_1 (NCTC11429_01142), ureC_2 (NCTC11429_05141); urease subunit beta: ureB (NCTC11429_01143), ureA_2 (NCTC11429_05142); urease subunit gamma: ureA_1 (NCTC11429_01144), ureA_3 (NCTC11429_05143).
  HCO3- <=> CO2. HCO3- + H+ <=> CO2 + H2O (R10092, EC 4.2.1.1). Catalysed by carbonic anhydrase: can (NCTC11429_01966).
  Starch <=> alpha-D-Glucose. Starch + H2O <=> D-Glucose + Starch (R01790, EC 3.2.1.3). Catalysed by glucan 1,4-alpha-glucosidase: NCTC11429_00044, NCTC11429_00103.
  Maltose <=> D-Glucose. Maltose + H2O <=> 2 D-Glucose (R00028, EC 3.2.1.20). Catalysed by alpha-glucosidase: yicI_1, yicI_4, NCTC11429_03619.
  Maltose <=> D-Glucose. Maltose + Orthophosphate <=> D-Glucose + beta-D-Glucose 1-phosphate (R01555, EC 2.4.1.8). Catalysed by maltose phosphorylase: kojP (NCTC11429_03004).
  Tetrahydrobiopterin <=> 4a-Hydroxytetrahydrobiopterin. L-Phenylalanine + Tetrahydrobiopterin + Oxygen <=> L-Tyrosine + 4a-Hydroxytetrahydrobiopterin (R07211, EC 1.14.16.1). Catalysed by phenylalanine-4-hydroxylase: phhA.
  Tetrahydrobiopterin <=> 7,8-Dihydrobiopterin. Tetrahydrobiopterin + NADP+ <=> 7,8-Dihydrobiopterin + NADPH + H+ (R11765, EC 1.5.1.3). Catalysed by dihydrofolate reductase: dfrA.
  O-Acetyl-L-serine <=> S-Sulfo-L-cysteine. O-Acetyl-L-serine + Thiosulfate <=> S-Sulfo-L-cysteine + Acetate (R03132, EC 2.5.1.144). Catalysed by S-sulfo-L-cysteine synthase (O-acetyl-L-serine-dependent): cysM (NCTC11429_02614).
  Naringenin 7-O-beta-D-glucoside <=> Naringin. Naringin + H2O <=> Naringenin 7-O-beta-D-glucoside + beta-L-Rhamnose (R13064, EC 3.2.1.40). Catalysed by alpha-L-rhamnosidase: NCTC11429_02102, NCTC11429_02108, NCTC11429_02124, NCTC11429_02779, NCTC11429_04804.
  Naringenin <=> Naringenin 7-O-beta-D-glucoside. Naringenin 7-O-beta-D-glucoside + H2O <=> Naringenin + beta-D-Glucose (R13081, EC 3.2.1.21). Catalysed by beta-glucosidase: bglX_1, bglX_2; beta-glucosidase: bglA_2.
  N-Acetylneuraminate <=> N-Acetyl-D-mannosamine. N-Acetylneuraminate <=> N-Acetyl-D-mannosamine + Pyruvate (R01811, EC 4.1.3.3). Catalysed by N-acetylneuraminate lyase: nanA_1 (NCTC11429_02640), nanA_2 (NCTC11429_04304).
  (S)-4-Hydroxymandelonitrile <=> Dhurrin. Dhurrin + H2O <=> (S)-4-Hydroxymandelonitrile + beta-D-Glucose (R10035, EC 3.2.1.21). Catalysed by beta-glucosidase: bglX_1, bglX_2; beta-glucosidase: bglA_2.
  3-Dehydrosphinganine <=> Oxidized ceramide. 3-Dehydrosphinganine + Acyl-CoA <=> Oxidized ceramide + CoA (R13552, EC 2.3.1.-). Catalysed by bacterial ceramide synthase: NCTC11429_02330.
  N-Acylsphingosine <=> Glucosylceramide. Glucosylceramide + H2O <=> D-Glucose + N-Acylsphingosine (R01498, EC 3.2.1.45). Catalysed by glucosylceramidase: NCTC11429_01194.
  Galactosylceramide <=> GM4. Galactosylceramide + N-Acetylneuraminate <=> GM4 + H2O (R04018, EC 3.2.1.18). Catalysed by sialidase-1: nedA_2 (NCTC11429_02646), nedA_4 (NCTC11429_04303).
  Reduced FMN <=> Prenylated FMNH2. Dimethylallyl phosphate + Reduced FMN <=> Prenylated FMNH2 + Orthophosphate (R11225, EC 2.5.1.129). Catalysed by flavin prenyltransferase: NCTC11429_05032.
  L-Ribulose 5-phosphate <=> L-Ribulose. ATP + L-Ribulose <=> ADP + L-Ribulose 5-phosphate (R02439, EC 2.7.1.16). Catalysed by L-ribulokinase: araB_1, araB_2.
  Molybdoenzyme molybdenum cofactor <=> Guanylyl molybdenum cofactor. Molybdoenzyme molybdenum cofactor + GTP <=> Guanylyl molybdenum cofactor + Diphosphate (R11581, EC 2.7.7.77). Catalysed by molybdenum cofactor guanylyltransferase: NCTC11429_03985.
  Propanoate <=> Propanoyl-CoA. ATP + Propanoate + CoA <=> AMP + Diphosphate + Propanoyl-CoA (R00925, EC 6.2.1.1). Catalysed by acetyl-CoA synthetase: acs.
  D-Tagatose 6-phosphate <=> D-Tagatose 1,6-bisphosphate. D-Tagatose 6-phosphate + ATP <=> D-Tagatose 1,6-bisphosphate + ADP (R03236, EC 2.7.1.11). Catalysed by 6-phosphofructokinase 1: pfkA_1, pfkA_2.
  D-Tagatose 6-phosphate <=> D-Tagatose 1,6-bisphosphate. CTP + D-Tagatose 6-phosphate <=> CDP + D-Tagatose 1,6-bisphosphate (R03237, EC 2.7.1.11). Catalysed by 6-phosphofructokinase 1: pfkA_1, pfkA_2.
  D-Tagatose 6-phosphate <=> D-Tagatose 1,6-bisphosphate. UTP + D-Tagatose 6-phosphate <=> UDP + D-Tagatose 1,6-bisphosphate (R03238, EC 2.7.1.11). Catalysed by 6-phosphofructokinase 1: pfkA_1, pfkA_2.
  D-Tagatose 6-phosphate <=> D-Tagatose 1,6-bisphosphate. ITP + D-Tagatose 6-phosphate <=> IDP + D-Tagatose 1,6-bisphosphate (R03239, EC 2.7.1.11). Catalysed by 6-phosphofructokinase 1: pfkA_1, pfkA_2.
  Agmatine <=> N-Carbamoylputrescine. Agmatine + H2O <=> N-Carbamoylputrescine + Ammonia (R01416, EC 3.5.3.12). Catalysed by agmatine deiminase: aguA_2 (NCTC11429_05066).
  N-Carbamoylputrescine <=> Putrescine. N-Carbamoylputrescine + H2O <=> Putrescine + CO2 + Ammonia (R01152, EC 3.5.1.53). Catalysed by N-carbamoylputrescine amidase: NCTC11429_05065.
  4-Aminobutyraldehyde <=> 4-Aminobutanoate. 4-Aminobutyraldehyde + NADP+ + H2O <=> 4-Aminobutanoate + NADPH + H+ (R01986, EC 1.2.1.3). Catalysed by aldehyde dehydrogenase (NAD+): NCTC11429_02841, NCTC11429_04298.
  4-Aminobutyraldehyde <=> 4-Aminobutanoate. 4-Aminobutyraldehyde + NAD+ + H2O <=> 4-Aminobutanoate + NADH + H+ (R02549, EC 1.2.1.3). Catalysed by aldehyde dehydrogenase (NAD+): NCTC11429_02841, NCTC11429_04298.
  3,4-Dihydroxymandelaldehyde <=> 3,4-Dihydroxyphenylethyleneglycol. 3,4-Dihydroxyphenylethyleneglycol + NAD+ <=> 3,4-Dihydroxymandelaldehyde + NADH + H+ (R04880, EC 1.1.1.1). Catalysed by alcohol dehydrogenase, propanol-preferring: adh.
  L-Glutamate 5-semialdehyde <=> L-Glutamate. L-Glutamate 5-semialdehyde + NAD+ + H2O <=> L-Glutamate + NADH + H+ (R00245, EC 1.2.1.88). Catalysed by 1-pyrroline-5-carboxylate dehydrogenase: rocA1.
  3'-Phosphoadenylyl sulfate <=> Adenylyl sulfate. 3'-Phosphoadenylyl sulfate + H2O <=> Adenylyl sulfate + Orthophosphate (R00508, EC 3.1.3.7). Catalysed by bifunctional oligoribonuclease and PAP phosphatase NrnA: nrnA (NCTC11429_02320).
  D-Galactose <=> D-Tagatose (R13545, EC 5.3.1.4). Catalysed by L-arabinose isomerase: araA.
  Arabinan <=> L-Arabinose. Arabinan + H2O <=> Arabinan + L-Arabinose (R01762, EC 3.2.1.55). Catalysed by alpha-L-arabinofuranosidase: NCTC11429_05219, abfA (NCTC11429_05220).
  Lactose <=> alpha-D-Glucose + D-Galactose. Lactose + H2O <=> alpha-D-Glucose + D-Galactose (R01678, EC 3.2.1.23). Catalysed by beta-galactosidase: ebgA_1 (NCTC11429_00919), lacZ_1 (NCTC11429_01228), lacZ_2 (NCTC11429_02090), lacZ_3 (NCTC11429_02110), lacZ_4 (NCTC11429_02125), lacZ_6 (NCTC11429_02155), lacZ_7 (NCTC11429_02377), lacZ_8 (NCTC11429_02775), lacZ_10 (NCTC11429_05275).
  Raffinose <=> Sucrose. Raffinose + H2O <=> D-Galactose + Sucrose (R01103, EC 3.2.1.22). Catalysed by alpha-galactosidase: rafA (NCTC11429_02784).
  Melibiose <=> D-Glucose. Melibiose + H2O <=> D-Galactose + D-Glucose (R01101, EC 3.2.1.22). Catalysed by alpha-galactosidase: rafA.
  D-Gal alpha 1->6D-Gal alpha 1->6D-Glucose <=> D-Galactose. D-Gal alpha 1->6D-Gal alpha 1->6D-Glucose + H2O <=> D-Galactose + Melibiose (R05549, EC 3.2.1.22). Catalysed by alpha-galactosidase: rafA.
  Raffinose <=> Stachyose. Stachyose + H2O <=> Raffinose + D-Galactose (R03634, EC 3.2.1.22). Catalysed by alpha-galactosidase: rafA.
  sn-Glycerol 3-phosphate <=> Glycerone phosphate. sn-Glycerol 3-phosphate + NAD+ <=> Glycerone phosphate + NADH + H+ (R00842, EC 1.1.1.94). Catalysed by glycerol-3-phosphate dehydrogenase (NAD(P)+): gpsA_1 (NCTC11429_03939), gpsA_2 (NCTC11429_04595).
